Gut microbiome atlas model msp_0040: Exchange and demand reactions
Organism: Bacteroides massiliensis (metagenomic species pangenome msp_0040)
144 reactions.

Boundary reactions, boundary, both ways: Cl-; Cu2+; Mg; Ca2+; H2O; H2; Fe2+; fe3; L-Alanine; L-Arginine; L-Asparagine; L-Aspartate; L-Cysteine; L-Glutamate; L-Glutamine; L-Histidine; L-Isoleucine; L-Leucine; L-Lysine; L-Methionine; L-Phenylalanine; L-Threonine; L-Tryptophan; L-Tyrosine; L-Valine; Glycine; L-Proline; Mn2+; Co2+; Nitrate; Folate; H+; Zn2+; L-Serine.

Boundary reactions, boundary, enters the system: Sulfate; Phosphate; D-Glucose; Adenosine; AMP; Deoxyadenosine; Deoxycytidine; Heme; HYXN; Inosine; LACT; Maltose; Niacin; Pyridoxal; Riboflavin; Sucrose; Thyminose; Uracil; Uridine; D-Arabinose; PAN; D-Fructose; D-Mannose; beta D-Galactose; Starch; Melibiose; N2.

Boundary reactions, boundary, closed by default: NH3; Nitrite; O2; Amylotriose; BIOT; Cytidine; Cytosine; D-Alanine; Deoxyguanosine; Deoxyinosine; Deoxyuridine; D-Ribose; D-Serine; GLUM; Glycerol; GSH; Guanine; Homocysteine; L-Arabinose; L-Inositol; Ornithine; PPi; XAN; 5'-Deoxyadenosine; BET; Calomide; Carnosine; Cbl; Citrate; Cys-Gly; Dulcose; Glycolaldehyde; Maltohexaose; Methanol; N-Acetyl-D-glucosamine; PM; Putrescine; Sorbitol; Spermidine; Taurine; Thiamin; TRHL; Vitamin B12r; Oxidized glutathione; Adenine; Nicotinamide; D-Glutamate; N-Acetyl-D-mannosamine; Siroheme; Pimelate; Menaquinone 7; 2-Demethylmenaquinone 8; Menaquinone 8; Ubiquinone-8; ABEE; Neu5Ac; Nicotinamide ribonucleotide; 1,2-Diacyl-sn-glycerol dioctadecanoyl; Cholesterol; L-Fucose; Arabinan; Amylose; Melitose; H2O2; Sulfite.

Boundary reactions, boundary, leaves the system: Biomass; Butyrate; D-Lactate; Formate; L-Lactate; Propionate; CO2; Acetate; Succinate; (S,S)-2,3-Butanediol; H2S; Acetaldehyde; Choline; Acetoacetate; Formaldehyde; Fumarate; indol; Isovaleric acid.